Exchange and demand reactions in an organism or community that the file does not name
Subsystem of E. coli iJR904 (bioasp/meneco-pp), a genome-scale metabolic model of an organism or community that the file does not name. It holds 7 reactions.

Boundary reactions, extraorganism, both ways: 3-hydroxycinnamic acid; 3-(3-hydroxy-phenyl)propionate; Dihydroxyacetone; glc-D; D-Glyceraldehyde; Maltotetraose; tartr-L.